AGORA2 Lactobacillus brevis ATCC 367: NAD metabolism
Organism: Lactobacillus brevis ATCC 367
9 reactions and 7 genes.
Reactions are grouped by the subsystem they have in other AGORA2 strains.

1. NAD Kinase (NADK), EC 2.7.1.23
   ATP + NAD+ → ADP + H+ + NADP+  (cytoplasm)
   Genes: 387344.13.peg.1399

2. NAD kinase (dTTP) (NADK2), EC 2.7.1.23
   dTTP + NAD+ → dTDP + H+ + NADP+  (cytoplasm)
   Genes: 387344.13.peg.1399

3. Purine-Nucleoside Phosphorylase (PNP), EC 2.4.2.-, 2.4.2.1
   phosphate + N-Ribosylnicotinamide ⇌ H+ + Nicotinamide + alpha-D-Ribose 1-phosphate  (cytoplasm)
   Genes: 387344.13.peg.1497

4. nicotinamidase (NNAM), EC 3.5.1.19
   H2O + Nicotinamide → Nicotinate + Ammonium  (cytoplasm)
   Genes: 387344.13.peg.240

5. NAPRTase (NAPRT), EC 2.4.2.11
   H+ + Nicotinate + 5-Phospho-alpha-D-ribose 1-diphosphate → Nicotinate D-ribonucleotide + Diphosphate  (cytoplasm)
   Genes: 387344.13.peg.523

6. Nicotinate-Nucleotide Adenylyltransferase (NNATr), EC 2.7.7.1, 2.7.7.18
   ATP + H+ + Nicotinate D-ribonucleotide → Deamino-NAD+ + Diphosphate  (cytoplasm)
   Genes: 387344.13.peg.1001

7. NAD synthase (nh3) (NADS1), EC 6.3.1.5, 6.3.5.1
   ATP + Deamino-NAD+ + Ammonium → AMP + H+ + NAD+ + Diphosphate  (cytoplasm)
   Genes: 387344.13.peg.524

8. Nicotinate D-Ribonucleotide Phosphohydrolase (NT5C), EC 3.1.3.-, 3.1.3.5
   H2O + Nicotinate D-ribonucleotide → Nicotinate D-ribonucleoside + phosphate  (cytoplasm)
   Genes: 387344.13.peg.43

9. nucleotide phosphatase (NP1_r), EC 2.4.2.1
   H+ + Nicotinate + alpha-D-Ribose 1-phosphate ⇌ Nicotinate D-ribonucleoside + phosphate  (cytoplasm)
   Genes: 387344.13.peg.1497

Genes: 387344.13.peg.1399, 387344.13.peg.524, 387344.13.peg.523, 387344.13.peg.240, 387344.13.peg.1001, 387344.13.peg.1497, 387344.13.peg.43